One subsystem of Seed224308_1_SEED_model: B. subtilis (wbryant/incognito), a genome-scale metabolic model of an organism or community that the file does not name: 13 reactions and 14 genes.
The model file names no subsystems; reactions are grouped by the subsystem or pathway that their identifiers have in BiGG, VMH, KEGG or MetaCyc, so a group may be only a fragment of its pathway.

reaction | equation | compartment | EC | gene rule | PMID
Sucrose:orthophosphate alpha-D-glucosyltransferase | H+ + Sucrose + Phosphate <-> Glucose-1-phosphate + D-Fructose | cytosol | 2.4.1.7 | 0000000.0.peg.0 | -
Sucrose 6-phosphate fructohydrolase | 6-Phosphosucrose + H2O <-> D-glucose-6-phosphate + D-Fructose | cytosol | 3.2.1.26 | Bsu3800 | -
alpha,alpha-Trehalose-6-phosphate phosphoglucohydrolase | Trehalose 6-phosphate + H2O <-> D-Glucose + D-glucose-6-phosphate | cytosol | 3.2.1.93 | Bsu0781 | -
alpha-D-Glucoside glucohydrolase | Maltose + H2O <-> 2 D-Glucose | cytosol | 3.2.1.20 | Bsu0285 or Bsu3124 | -
Maltose:orthophosphate 1-beta-D-glucosyltransferase | H+ + Maltose + Phosphate <-> D-Glucose + beta-D-Glucose 1-phosphate | cytosol | 2.4.1.8 | Bsu3454 | -
alpha,alpha-Trehalose:orthophosphate beta-D-glucosyltransferase | H+ + Phosphate + TRHL <-> D-Glucose + beta-D-Glucose 1-phosphate | cytosol | 2.4.1.64 | Bsu3454 | -
1,4-beta-D-Glucan glucohydrolase | H2O + CELB <-> 2 D-Glucose | cytosol | 3.2.1.21 | Bsu0342 or Bsu3922 or Bsu0584 | -
Maltose-6'-phosphate 6-phosphoglucohydrolase | H2O + maltose-6-phosphate <-> D-Glucose + D-glucose-6-phosphate | cytosol | 3.2.1.122 | Bsu0818 | -
Maltodextrin glucosidase (maltotriose) | H2O + Amylotriose <-> D-Glucose + Maltose | cytosol | 2.4.1.8, 3.2.1.20 | Bsu0285 | -
beta-D-Glucose 1-phosphate 1,6-phosphomutase | beta-D-Glucose 1-phosphate <-> beta-D-Glucose 6-phosphate | cytosol | 5.4.2.6 | Bsu3452 | -
ATP:alpha-D-glucose-1-phosphate adenyltransferase | ATP + Glucose-1-phosphate <-> ADPglucose + PPi | cytosol | 2.7.7.27 | Bsu3091 and Bsu3092 | -
CTP:D-glucose-1-phosphate cytidylyltransferase | Glucose-1-phosphate + CTP <-> PPi + CDP-glucose | cytosol | 2.7.7.33 | Bsu0727 | -
beta-D-Glucoside glucohydrolase | H2O + CELB <-> 2 beta-D-Glucose | cytosol | 3.2.1.21 | Bsu0342 or Bsu3922 or Bsu0584 | -

Subsystem: Starch and sucrose metabolism